Aminobenzoate degradation in an organism or community that the file does not name
Subsystem of Carter_MODEL (jplfaria/play), a genome-scale metabolic model of an organism or community that the file does not name. It holds 6 reactions.
The model file names no subsystems; reactions are grouped by the subsystem or pathway that their identifiers have in BiGG, VMH, KEGG or MetaCyc, so a group may be only a fragment of its pathway.

- 4-Sulfolactone + H2O <=> Sulfite + Maleylacetate + H+ in the c. rxn03720, no gene assigned.
- Benzoylformate <=> Benzaldehyde + CO2 in the c. benzoylformate carboxy-lyase, no gene assigned.
- Phenol + O2 + NADPH + H+ <=> Catechol + NADP + H2O in the c. phenol,NADPH:oxogen oxidoreductase (2-hydroxylating), no gene assigned.
- Anthranilate + O2 + NADH + H+ <=> Catechol + NH3 + CO2 + NAD in the c. Anthranilate,NADH:oxygen oxidoreductase (1,2-hydroxylating,, no gene assigned.
- o-Hydroxylaminobenzoate <=> 3-Hydroxyanthranilate in the c. rxn07544, no gene assigned.
- PNP + O2 + NADH + H+ <=> 4-Nitrocatechol + NAD + H2O in the c. 4-nitrophenol,NADH:oxygen oxidoreductase (2-hydroxylating), no gene assigned.